A KEGG organism pathway
Organism: Thermus thermophilus JL-18 (Prokaryotes > Bacteria > Deinococcota > Thermus)
Genes are placed on KEGG's reference pathway by orthology. The organism may not use every step.

Reaction sequence 1:
(1) Acetyl-[acyl-carrier protein] + Malonyl-[acyl-carrier protein] => Acetoacetyl-[acp]. Acetyl-[acyl-carrier protein] + Malonyl-[acyl-carrier protein] <=> Acetoacetyl-[acp] + CO2 + Acyl-carrier protein (R04355, EC 2.3.1.179). Catalysed by 3-oxoacyl-[acyl-carrier-protein] synthase II: TtJL18_1667.
(2) Acetoacetyl-[acp] <=> (3R)-3-Hydroxybutanoyl-[acyl-carrier protein]. (3R)-3-Hydroxybutanoyl-[acyl-carrier protein] + NADP+ <=> Acetoacetyl-[acp] + NADPH + H+ (R04533, EC 1.1.1.100). Catalysed by 3-oxoacyl-[acyl-carrier protein] reductase: TtJL18_1301, TtJL18_1665, TtJL18_2180, TtJL18_1620.
(3) (3R)-3-Hydroxybutanoyl-[acyl-carrier protein] <=> But-2-enoyl-[acyl-carrier protein]. (3R)-3-Hydroxybutanoyl-[acyl-carrier protein] <=> But-2-enoyl-[acyl-carrier protein] + H2O (R04428, EC 4.2.1.59). Catalysed by 3-hydroxyacyl-[acyl-carrier-protein] dehydratase: TtJL18_1913.
(4) But-2-enoyl-[acyl-carrier protein] <=> Butyryl-[acp]. Butyryl-[acp] + NAD+ <=> But-2-enoyl-[acyl-carrier protein] + NADH + H+ (R04429, EC 1.3.1.9). Catalysed by enoyl-[acyl-carrier protein] reductase I: TtJL18_0079. Alternatively: Butyryl-[acp] + NADP+ <=> But-2-enoyl-[acyl-carrier protein] + NADPH + H+ (R04430, EC 1.3.1.10). Catalysed by enoyl-[acyl-carrier protein] reductase I: TtJL18_0079.
(5) Butyryl-[acp] + Malonyl-[acyl-carrier protein] => 3-Oxohexanoyl-[acp]. Butyryl-[acp] + Malonyl-[acyl-carrier protein] <=> 3-Oxohexanoyl-[acp] + CO2 + Acyl-carrier protein (R04952, EC 2.3.1.179). Catalysed by 3-oxoacyl-[acyl-carrier-protein] synthase II: TtJL18_1667.
(6) 3-Oxohexanoyl-[acp] <=> (3R)-3-Hydroxyhexanoyl-[acyl-carrier protein]. (3R)-3-Hydroxyhexanoyl-[acyl-carrier protein] + NADP+ <=> 3-Oxohexanoyl-[acp] + NADPH + H+ (R04953, EC 1.1.1.100). Catalysed by 3-oxoacyl-[acyl-carrier protein] reductase: TtJL18_1301, TtJL18_1665, TtJL18_2180, TtJL18_1620.
(7) (3R)-3-Hydroxyhexanoyl-[acyl-carrier protein] <=> trans-Hex-2-enoyl-[acp]. (3R)-3-Hydroxyhexanoyl-[acyl-carrier protein] <=> trans-Hex-2-enoyl-[acp] + H2O (R04954, EC 4.2.1.59). Catalysed by 3-hydroxyacyl-[acyl-carrier-protein] dehydratase: TtJL18_1913.
(8) trans-Hex-2-enoyl-[acp] <=> Hexanoyl-[acp]. Hexanoyl-[acp] + NAD+ <=> trans-Hex-2-enoyl-[acp] + NADH + H+ (R04955, EC 1.3.1.9). Catalysed by enoyl-[acyl-carrier protein] reductase I: TtJL18_0079. Alternatively: Hexanoyl-[acp] + NADP+ <=> trans-Hex-2-enoyl-[acp] + NADPH + H+ (R04956, EC 1.3.1.10). Catalysed by enoyl-[acyl-carrier protein] reductase I: TtJL18_0079.
(9) Hexanoyl-[acp] + Malonyl-[acyl-carrier protein] => 3-Oxooctanoyl-[acp]. Hexanoyl-[acp] + Malonyl-[acyl-carrier protein] <=> 3-Oxooctanoyl-[acp] + CO2 + Acyl-carrier protein (R04957, EC 2.3.1.179). Catalysed by 3-oxoacyl-[acyl-carrier-protein] synthase II: TtJL18_1667.
(10) 3-Oxooctanoyl-[acp] <=> (3R)-3-Hydroxyoctanoyl-[acyl-carrier protein]. (3R)-3-Hydroxyoctanoyl-[acyl-carrier protein] + NADP+ <=> 3-Oxooctanoyl-[acp] + NADPH + H+ (R04536, EC 1.1.1.100). Catalysed by 3-oxoacyl-[acyl-carrier protein] reductase: TtJL18_1301, TtJL18_1665, TtJL18_2180, TtJL18_1620.
(11) (3R)-3-Hydroxyoctanoyl-[acyl-carrier protein] <=> trans-Oct-2-enoyl-[acp]. (3R)-3-Hydroxyoctanoyl-[acyl-carrier protein] <=> trans-Oct-2-enoyl-[acp] + H2O (R04537, EC 4.2.1.59). Catalysed by 3-hydroxyacyl-[acyl-carrier-protein] dehydratase: TtJL18_1913.
(12) trans-Oct-2-enoyl-[acp] <=> Octanoyl-[acp]. Octanoyl-[acp] + NAD+ <=> trans-Oct-2-enoyl-[acp] + NADH + H+ (R04958, EC 1.3.1.9). Catalysed by enoyl-[acyl-carrier protein] reductase I: TtJL18_0079. Alternatively: Octanoyl-[acp] + NADP+ <=> trans-Oct-2-enoyl-[acp] + NADPH + H+ (R04959, EC 1.3.1.10). Catalysed by enoyl-[acyl-carrier protein] reductase I: TtJL18_0079.
(13) Octanoyl-[acp] + Malonyl-[acyl-carrier protein] => 3-Oxodecanoyl-[acp]. Octanoyl-[acp] + Malonyl-[acyl-carrier protein] <=> 3-Oxodecanoyl-[acp] + CO2 + Acyl-carrier protein (R04960, EC 2.3.1.179). Catalysed by 3-oxoacyl-[acyl-carrier-protein] synthase II: TtJL18_1667.
(14) 3-Oxodecanoyl-[acp] <=> (3R)-3-Hydroxydecanoyl-[acyl-carrier protein]. (3R)-3-Hydroxydecanoyl-[acyl-carrier protein] + NADP+ <=> 3-Oxodecanoyl-[acp] + NADPH (R04534, EC 1.1.1.100). Catalysed by 3-oxoacyl-[acyl-carrier protein] reductase: TtJL18_1301, TtJL18_1665, TtJL18_2180, TtJL18_1620.
(15) (3R)-3-Hydroxydecanoyl-[acyl-carrier protein] <=> trans-Dec-2-enoyl-[acp]. (3R)-3-Hydroxydecanoyl-[acyl-carrier protein] <=> trans-Dec-2-enoyl-[acp] + H2O (R04535, EC 4.2.1.59). Catalysed by 3-hydroxyacyl-[acyl-carrier-protein] dehydratase: TtJL18_1913.
(16) trans-Dec-2-enoyl-[acp] <=> Decanoyl-[acp]. Decanoyl-[acp] + NAD+ <=> trans-Dec-2-enoyl-[acp] + NADH + H+ (R04961, EC 1.3.1.9). Catalysed by enoyl-[acyl-carrier protein] reductase I: TtJL18_0079. Alternatively: Decanoyl-[acp] + NADP+ <=> trans-Dec-2-enoyl-[acp] + NADPH + H+ (R04962, EC 1.3.1.10). Catalysed by enoyl-[acyl-carrier protein] reductase I: TtJL18_0079.
(17) Decanoyl-[acp] + Malonyl-[acyl-carrier protein] => 3-Oxododecanoyl-[acp]. Decanoyl-[acp] + Malonyl-[acyl-carrier protein] <=> 3-Oxododecanoyl-[acp] + CO2 + Acyl-carrier protein (R04963, EC 2.3.1.179). Catalysed by 3-oxoacyl-[acyl-carrier-protein] synthase II: TtJL18_1667.
(18) 3-Oxododecanoyl-[acp] <=> (3R)-3-Hydroxydodecanoyl-[acyl-carrier protein]. (3R)-3-Hydroxydodecanoyl-[acyl-carrier protein] + NADP+ <=> 3-Oxododecanoyl-[acp] + NADPH + H+ (R04964, EC 1.1.1.100). Catalysed by 3-oxoacyl-[acyl-carrier protein] reductase: TtJL18_1301, TtJL18_1665, TtJL18_2180, TtJL18_1620.
(19) (3R)-3-Hydroxydodecanoyl-[acyl-carrier protein] <=> trans-Dodec-2-enoyl-[acp]. (3R)-3-Hydroxydodecanoyl-[acyl-carrier protein] <=> trans-Dodec-2-enoyl-[acp] + H2O (R04965, EC 4.2.1.59). Catalysed by 3-hydroxyacyl-[acyl-carrier-protein] dehydratase: TtJL18_1913.
(20) trans-Dodec-2-enoyl-[acp] <=> Dodecanoyl-[acyl-carrier protein]. Dodecanoyl-[acyl-carrier protein] + NAD+ <=> trans-Dodec-2-enoyl-[acp] + NADH + H+ (R04724, EC 1.3.1.9). Catalysed by enoyl-[acyl-carrier protein] reductase I: TtJL18_0079. Alternatively: Dodecanoyl-[acyl-carrier protein] + NADP+ <=> trans-Dodec-2-enoyl-[acp] + NADPH + H+ (R04725, EC 1.3.1.10). Catalysed by enoyl-[acyl-carrier protein] reductase I: TtJL18_0079.
(21) Dodecanoyl-[acyl-carrier protein] + Malonyl-[acyl-carrier protein] => 3-Oxotetradecanoyl-[acp]. Dodecanoyl-[acyl-carrier protein] + Malonyl-[acyl-carrier protein] <=> 3-Oxotetradecanoyl-[acp] + CO2 + Acyl-carrier protein (R04726, EC 2.3.1.179). Catalysed by 3-oxoacyl-[acyl-carrier-protein] synthase II: TtJL18_1667.
(22) 3-Oxotetradecanoyl-[acp] <=> (3R)-3-Hydroxytetradecanoyl-[acyl-carrier protein]. (3R)-3-Hydroxytetradecanoyl-[acyl-carrier protein] + NADP+ <=> 3-Oxotetradecanoyl-[acp] + NADPH + H+ (R04566, EC 1.1.1.100). Catalysed by 3-oxoacyl-[acyl-carrier protein] reductase: TtJL18_1301, TtJL18_1665, TtJL18_2180, TtJL18_1620.
(23) (3R)-3-Hydroxytetradecanoyl-[acyl-carrier protein] <=> trans-Tetradec-2-enoyl-[acp]. (3R)-3-Hydroxytetradecanoyl-[acyl-carrier protein] <=> trans-Tetradec-2-enoyl-[acp] + H2O (R04568, EC 4.2.1.59). Catalysed by 3-hydroxyacyl-[acyl-carrier-protein] dehydratase: TtJL18_1913.
(24) trans-Tetradec-2-enoyl-[acp] <=> Tetradecanoyl-[acp]. Tetradecanoyl-[acp] + NAD+ <=> trans-Tetradec-2-enoyl-[acp] + NADH + H+ (R04966, EC 1.3.1.9). Catalysed by enoyl-[acyl-carrier protein] reductase I: TtJL18_0079. Alternatively: Tetradecanoyl-[acp] + NADP+ <=> trans-Tetradec-2-enoyl-[acp] + NADPH + H+ (R04967, EC 1.3.1.10). Catalysed by enoyl-[acyl-carrier protein] reductase I: TtJL18_0079.
(25) Tetradecanoyl-[acp] + Malonyl-[acyl-carrier protein] => 3-Oxohexadecanoyl-[acp]. Tetradecanoyl-[acp] + Malonyl-[acyl-carrier protein] <=> 3-Oxohexadecanoyl-[acp] + CO2 + Acyl-carrier protein (R04968, EC 2.3.1.179). Catalysed by 3-oxoacyl-[acyl-carrier-protein] synthase II: TtJL18_1667.
(26) 3-Oxohexadecanoyl-[acp] <=> (3R)-3-Hydroxypalmitoyl-[acyl-carrier protein]. (3R)-3-Hydroxypalmitoyl-[acyl-carrier protein] + NADP+ <=> 3-Oxohexadecanoyl-[acp] + NADPH + H+ (R04543, EC 1.1.1.100). Catalysed by 3-oxoacyl-[acyl-carrier protein] reductase: TtJL18_1301, TtJL18_1665, TtJL18_2180, TtJL18_1620.
(27) (3R)-3-Hydroxypalmitoyl-[acyl-carrier protein] <=> trans-Hexadec-2-enoyl-[acp]. (3R)-3-Hydroxypalmitoyl-[acyl-carrier protein] <=> trans-Hexadec-2-enoyl-[acp] + H2O (R04544, EC 4.2.1.59). Catalysed by 3-hydroxyacyl-[acyl-carrier-protein] dehydratase: TtJL18_1913.
(28) trans-Hexadec-2-enoyl-[acp] <=> Hexadecanoyl-[acp]. Hexadecanoyl-[acp] + NAD+ <=> trans-Hexadec-2-enoyl-[acp] + NADH + H+ (R04969, EC 1.3.1.9). Catalysed by enoyl-[acyl-carrier protein] reductase I: TtJL18_0079. Alternatively: Hexadecanoyl-[acp] + NADP+ <=> trans-Hexadec-2-enoyl-[acp] + NADPH + H+ (R04970, EC 1.3.1.10). Catalysed by enoyl-[acyl-carrier protein] reductase I: TtJL18_0079.

Reaction sequence 2 (genes listed for only part of it):
(1) Acetyl-CoA <=> Malonyl-CoA. ATP + Acetyl-CoA + HCO3- <=> ADP + Orthophosphate + Malonyl-CoA (R00742, EC 6.4.1.2). Catalysed by acetyl-CoA carboxylase, biotin carboxylase subunit: TtJL18_0937; acetyl-CoA carboxylase carboxyl transferase subunit alpha: TtJL18_0277; acetyl-CoA carboxylase carboxyl transferase subunit beta: TtJL18_0276; acetyl-CoA carboxylase biotin carboxyl carrier protein: TtJL18_0936.
(2) Malonyl-CoA => Malonyl-[acyl-carrier protein]. Malonyl-CoA + Acyl-carrier protein <=> CoA + Malonyl-[acyl-carrier protein] (R01626, EC 2.3.1.39). Catalysed by [acyl-carrier-protein] S-malonyltransferase: TtJL18_1664.
(3) From the substrate of step 1: Acetyl-CoA => Acetyl-[acyl-carrier protein]. Reaction R01624. No gene is listed for this step.
(4) Acetyl-[acyl-carrier protein] + Malonyl-[acyl-carrier protein] => Acetoacetyl-[acp]. Reaction R04355 (TtJL18_1667), as in step 1 of reaction sequence 1.
* Alternative to steps 3-4: Acetyl-CoA + Malonyl-[acyl-carrier protein] => Acetoacetyl-[acp]. Acetyl-CoA + Malonyl-[acyl-carrier protein] <=> Acetoacetyl-[acp] + CoA + CO2 (R10707, EC 2.3.1.180). Catalysed by 3-oxoacyl-[acyl-carrier-protein] synthase III: TtJL18_1367, TtJL18_1663.

Further reactions:
* Hexadecanoic acid => Palmitoyl-CoA. ATP + Hexadecanoic acid + CoA <=> AMP + Palmitoyl-CoA + Diphosphate (R01280, EC 6.2.1.3). Catalysed by long-chain-fatty-acid---CoA ligase: TtJL18_2192, TtJL18_1490, TtJL18_1633, TtJL18_0584, TtJL18_0617.
* Acyl-[acyl-carrier protein] + Malonyl-[acyl-carrier protein] => 3-Oxoacyl-[acyl-carrier protein]. Acyl-[acyl-carrier protein] + Malonyl-[acyl-carrier protein] <=> 3-Oxoacyl-[acyl-carrier protein] + CO2 + Acyl-carrier protein (R02768, EC 2.3.1.179). Catalysed by 3-oxoacyl-[acyl-carrier-protein] synthase II: TtJL18_1667.
* 3-Oxoacyl-[acyl-carrier protein] <=> (3R)-3-Hydroxyacyl-[acyl-carrier protein]. (3R)-3-Hydroxyacyl-[acyl-carrier protein] + NADP+ <=> 3-Oxoacyl-[acyl-carrier protein] + NADPH + H+ (R02767, EC 1.1.1.100). Catalysed by 3-oxoacyl-[acyl-carrier protein] reductase: TtJL18_1301, TtJL18_1665, TtJL18_2180, TtJL18_1620.
* (3R)-3-Hydroxyacyl-[acyl-carrier protein] <=> trans-2,3-Dehydroacyl-[acyl-carrier protein]. (3R)-3-Hydroxyacyl-[acyl-carrier protein] <=> trans-2,3-Dehydroacyl-[acyl-carrier protein] + H2O (R10208, EC 4.2.1.59). Catalysed by 3-hydroxyacyl-[acyl-carrier-protein] dehydratase: TtJL18_1913.
* trans-2,3-Dehydroacyl-[acyl-carrier protein] <=> Acyl-[acyl-carrier protein]. Acyl-[acyl-carrier protein] + NAD+ <=> trans-2,3-Dehydroacyl-[acyl-carrier protein] + NADH + H+ (R01403, EC 1.3.1.9). Catalysed by enoyl-[acyl-carrier protein] reductase I: TtJL18_0079.
* trans-2,3-Dehydroacyl-[acyl-carrier protein] <=> Acyl-[acyl-carrier protein]. Acyl-[acyl-carrier protein] + NADP+ <=> trans-2,3-Dehydroacyl-[acyl-carrier protein] + NADPH + H+ (R01404, EC 1.3.1.10). Catalysed by enoyl-[acyl-carrier protein] reductase I: TtJL18_0079.
* Hexadecanoyl-[acp] + Malonyl-[acyl-carrier protein] => 3-Oxostearoyl-[acp]. Hexadecanoyl-[acp] + Malonyl-[acyl-carrier protein] <=> 3-Oxostearoyl-[acp] + Acyl-carrier protein + CO2 (R07762, EC 2.3.1.179). Catalysed by 3-oxoacyl-[acyl-carrier-protein] synthase II: TtJL18_1667.
* 3-Oxostearoyl-[acp] <=> (3R)-3-Hydroxyoctadecanoyl-[acyl-carrier protein]. 3-Oxostearoyl-[acp] + NADPH + H+ <=> (3R)-3-Hydroxyoctadecanoyl-[acyl-carrier protein] + NADP+ (R07763, EC 1.1.1.100). Catalysed by 3-oxoacyl-[acyl-carrier protein] reductase: TtJL18_1301, TtJL18_1665, TtJL18_2180, TtJL18_1620.
* (3R)-3-Hydroxyoctadecanoyl-[acyl-carrier protein] <=> (2E)-Octadecenoyl-[acp]. (3R)-3-Hydroxyoctadecanoyl-[acyl-carrier protein] <=> (2E)-Octadecenoyl-[acp] + H2O (R07764, EC 2.3.1.-, 4.2.1.-). Catalysed by 3-hydroxyacyl-[acyl-carrier-protein] dehydratase: TtJL18_1913.
* (2E)-Octadecenoyl-[acp] <=> Octadecanoyl-[acyl-carrier protein]. (2E)-Octadecenoyl-[acp] + NADH + H+ <=> Octadecanoyl-[acyl-carrier protein] + NAD+ (R07765, EC 1.3.1.9). Catalysed by enoyl-[acyl-carrier protein] reductase I: TtJL18_0079.
* Long-chain fatty acid => Long-chain acyl-CoA. ATP + Long-chain fatty acid + CoA <=> AMP + Diphosphate + Long-chain acyl-CoA (R00390, EC 6.2.1.3). Catalysed by long-chain-fatty-acid---CoA ligase: TtJL18_2192, TtJL18_1490, TtJL18_1633, TtJL18_0584, TtJL18_0617.

Compounds on the reference map, across all species:
Acetyl-CoA; Malonyl-CoA; Palmitoyl-CoA; Acyl-[acyl-carrier protein]; Acyl-carrier protein; Hexadecanoic acid; Malonate; Long-chain fatty acid; 3-Oxoacyl-[acyl-carrier protein]; trans-2,3-Dehydroacyl-[acyl-carrier protein]; (9Z)-Octadecenoic acid; Oleoyl-[acyl-carrier protein]; Malonyl-[acyl-carrier protein]; (3R)-3-Hydroxyacyl-[acyl-carrier protein]; Octadecanoic acid; Decanoic acid; Dodecanoic acid; Long-chain acyl-CoA; Acetyl-[acyl-carrier protein]; Octadecanoyl-[acyl-carrier protein]; cis-Dec-3-enoyl-[acp]; But-2-enoyl-[acyl-carrier protein]; (3R)-3-Hydroxybutanoyl-[acyl-carrier protein]; (3R)-3-Hydroxydecanoyl-[acyl-carrier protein]; (3R)-3-Hydroxyoctanoyl-[acyl-carrier protein]; (3R)-3-Hydroxypalmitoyl-[acyl-carrier protein]; (3R)-3-Hydroxytetradecanoyl-[acyl-carrier protein]; Dodecanoyl-[acyl-carrier protein]; Acetoacetyl-[acp]; Butyryl-[acp]; 3-Oxohexanoyl-[acp]; (3R)-3-Hydroxyhexanoyl-[acyl-carrier protein]; trans-Hex-2-enoyl-[acp]; Hexanoyl-[acp]; 3-Oxooctanoyl-[acp]; trans-Oct-2-enoyl-[acp]; Octanoyl-[acp]; 3-Oxodecanoyl-[acp]; trans-Dec-2-enoyl-[acp]; Decanoyl-[acp]; 3-Oxododecanoyl-[acp]; (3R)-3-Hydroxydodecanoyl-[acyl-carrier protein]; trans-Dodec-2-enoyl-[acp]; 3-Oxotetradecanoyl-[acp]; trans-Tetradec-2-enoyl-[acp]; Tetradecanoyl-[acp]; 3-Oxohexadecanoyl-[acp]; trans-Hexadec-2-enoyl-[acp]; Hexadecanoyl-[acp]; Octanoic acid; Tetradecanoic acid; (9Z)-Hexadecenoic acid; 3-Oxostearoyl-[acp]; (3R)-3-Hydroxyoctadecanoyl-[acyl-carrier protein]; (2E)-Octadecenoyl-[acp]; Hexadecenoyl-[acyl-carrier protein]; Long-chain acyl-[acyl-carrier protein]; n-7 Unsaturated acyl-[acyl-carrier protein]

This pathway is Fatty acid biosynthesis - Thermus thermophilus JL-18.
KEGG pathway ttl00061
Class: Metabolism > Lipid metabolism

Modules complete in this genome:
* beta-Oxidation, acyl-CoA synthesis (M00086)
* Fatty acid biosynthesis, initiation (M00082)
* Fatty acid biosynthesis, elongation (M00083)

Related pathways:
* Citrate cycle (TCA cycle); Fatty acid degradation; beta-Alanine metabolism; Glycerolipid metabolism; Glycerophospholipid metabolism; Pyruvate metabolism; Lipoic acid metabolism
